One subsystem of BtaSBML2964 (kaist-sbml/BtaSBML2964), a genome-scale metabolic model of Homo sapiens: 67 reactions and 16 genes.

1. Butanoate:CoA ligase (AMP-forming), EC 6.2.1.2
   AMP + butyryl-CoA + PPi ⇌ ATP + butyrate + CoA  (cytosol)
   Genes: ACSM1 or ACSM4 or ACSM5 or ACSM2B or ACSM3
   KEGG R01176; MetaNetX MNXR106508

2. MAR00165, EC 6.2.1.2
   AMP + pentanoyl-CoA + PPi ⇌ ATP + CoA + valeric acid  (cytosol)
   Genes: ACSM1 or ACSM4 or ACSM5 or ACSM2B or ACSM3

3. MAR00168, EC 6.2.1.2
   AMP + hexanoyl-CoA + PPi ⇌ ATP + CoA + hexanoic acid  (cytosol)
   Genes: ACSM1 or ACSM4 or ACSM5 or ACSM2B or ACSM3

4. MAR00171, EC 6.2.1.2
   AMP + heptanoyl-CoA + PPi ⇌ ATP + CoA + heptylic acid  (cytosol)
   Genes: ACSM1 or ACSM4 or ACSM5 or ACSM2B or ACSM3

5. MAR00174, EC 6.2.1.2
   AMP + octanoyl-CoA + PPi ⇌ ATP + CoA + octanoic acid  (cytosol)
   Genes: ACSM1 or ACSM4 or ACSM5 or ACSM2B or ACSM3

6. MAR00177, EC 6.2.1.2
   AMP + nonanoyl-CoA + PPi ⇌ ATP + CoA + nonanoic acid  (cytosol)
   Genes: ACSM1 or ACSM4 or ACSM5 or ACSM2B or ACSM3

7. MAR00180, EC 6.2.1.2
   AMP + decanoyl-CoA + PPi ⇌ ATP + CoA + decanoic acid  (cytosol)
   Genes: ACSM1 or ACSM4 or ACSM5 or ACSM2B or ACSM3

8. MAR00184, EC 6.2.1.2
   AMP + PPi + undecanoyl-CoA ⇌ ATP + CoA + undecylic acid  (cytosol)
   Genes: ACSM1 or ACSM4 or ACSM5 or ACSM2B or ACSM3

9. MAR00188, EC 6.2.1.3
   AMP + lauroyl-CoA + PPi ⇌ ATP + CoA + lauric acid  (cytosol)
   Genes: ACSL6 or ACSL4 or MEIKIN or ACSL3 or ACSBG2 or ACSL1 or ACSL5 or SLC27A2 or ACSBG1

10. MAR00192, EC 6.2.1.3
   AMP + PPi + tridecanoyl-CoA ⇌ ATP + CoA + tridecylic acid  (cytosol)
   Genes: ACSL6 or ACSL4 or MEIKIN or ACSL3 or ACSBG2 or ACSL1 or ACSL5 or SLC27A2 or ACSBG1

11. MAR00196, EC 6.2.1.3
   AMP + myristoyl-CoA + PPi ⇌ ATP + CoA + myristic acid  (cytosol)
   Genes: ACSL6 or ACSL4 or MEIKIN or ACSL3 or ACSBG2 or ACSL1 or ACSL5 or SLC27A2 or ACSBG1
   MetaNetX MNXR99145

12. MAR00200, EC 6.2.1.3
   (9E)-tetradecenoic acid + ATP + CoA ⇌ (9E)-tetradecenoyl-CoA + AMP + PPi  (cytosol)
   Genes: ACSL6 or ACSL4 or MEIKIN or ACSL3 or ACSBG2 or ACSL1 or ACSL5 or SLC27A2 or ACSBG1

13. MAR00204, EC 6.2.1.3
   (7Z)-tetradecenoic acid + ATP + CoA ⇌ (7Z)-tetradecenoyl-CoA + AMP + PPi  (cytosol)
   Genes: ACSL6 or ACSL4 or MEIKIN or ACSL3 or ACSBG2 or ACSL1 or ACSL5 or SLC27A2 or ACSBG1

14. MAR00209, EC 6.2.1.3
   5-tetradecenoyl-CoA + AMP + PPi ⇌ ATP + CoA + physeteric acid  (cytosol)
   Genes: ACSL6 or ACSL4 or MEIKIN or ACSL3 or ACSBG2 or ACSL1 or ACSL5 or SLC27A2 or ACSBG1

15. MAR00213, EC 6.2.1.3
   AMP + pentadecanoyl-CoA + PPi ⇌ ATP + CoA + pentadecylic acid  (cytosol)
   Genes: ACSL6 or ACSL4 or MEIKIN or ACSL3 or ACSBG2 or ACSL1 or ACSL5 or SLC27A2 or ACSBG1
   MetaNetX MNXR99150

16. Palmitate:CoA ligase (AMP-forming), EC 6.2.1.3
   AMP + palmitoyl-CoA + PPi ⇌ ATP + CoA + palmitate  (cytosol)
   Genes: ACSL6 or ACSL4 or MEIKIN or ACSL3 or ACSBG2 or ACSL1 or ACSL5 or SLC27A2 or ACSBG1
   Evidence: PMID 8584017, 10548543, 17379924, 17681178, 10548543
   KEGG R01280; MetaNetX MNXR99153

17. MAR00226, EC 6.2.1.3
   AMP + palmitoleoyl-CoA + PPi ⇌ ATP + CoA + palmitolate  (cytosol)
   Genes: ACSL6 or ACSL4 or MEIKIN or ACSL3 or ACSBG2 or ACSL1 or ACSL5 or SLC27A2 or ACSBG1
   Evidence: PMID 8584017, 9784915, 10479480

18. MAR00233, EC 6.2.1.3
   7-hexadecenoyl-CoA + AMP + PPi ⇌ 7-palmitoleic acid + ATP + CoA  (cytosol)
   Genes: ACSL6 or ACSL4 or MEIKIN or ACSL3 or ACSBG2 or ACSL1 or ACSL5 or SLC27A2 or ACSBG1

19. MAR00237, EC 6.2.1.3
   AMP + heptadecanoyl-CoA + PPi ⇌ ATP + CoA + margaric acid  (cytosol)
   Genes: ACSL6 or ACSL4 or MEIKIN or ACSL3 or ACSBG2 or ACSL1 or ACSL5 or SLC27A2 or ACSBG1

20. MAR00241, EC 6.2.1.3
   (10Z)-heptadecenoic acid + ATP + CoA ⇌ (10Z)-heptadecenoyl-CoA + AMP + PPi  (cytosol)
   Genes: ACSL6 or ACSL4 or MEIKIN or ACSL3 or ACSBG2 or ACSL1 or ACSL5 or SLC27A2 or ACSBG1

21. MAR00245, EC 6.2.1.3
   9-heptadecenoyl-CoA + AMP + PPi ⇌ 9-heptadecylenic acid + ATP + CoA  (cytosol)
   Genes: ACSL6 or ACSL4 or MEIKIN or ACSL3 or ACSBG2 or ACSL1 or ACSL5 or SLC27A2 or ACSBG1

22. MAR00249, EC 6.2.1.3
   AMP + PPi + stearoyl-CoA ⇌ ATP + CoA + stearate  (cytosol)
   Genes: ACOT4 or ACSBG1 or ACSL6 or ACSL4 or MEIKIN or ACSL3 or ACSBG2 or ACSL1 or ACSL5 or SLC27A2 or ACOT2
   Evidence: PMID 8584017

23. MAR00255, EC 6.2.1.3
   (13Z)-octadecenoic acid + ATP + CoA ⇌ (13Z)-octadecenoyl-CoA + AMP + PPi  (cytosol)
   Genes: ACSL6 or ACSL4 or MEIKIN or ACSL3 or ACSBG2 or ACSL1 or ACSL5 or SLC27A2 or ACSBG1

24. MAR00271, EC 6.2.1.3
   (13Z)-octadecenoyl-CoA + AMP + PPi ⇌ (7Z)-octadecenoic acid + ATP + CoA  (cytosol)
   Genes: ACSL6 or ACSL4 or MEIKIN or ACSL3 or ACSBG2 or ACSL1 or ACSL5 or SLC27A2 or ACSBG1

25. MAR00259, EC 6.2.1.3
   AMP + cis-vaccenoyl-CoA + PPi ⇌ ATP + cis-vaccenic acid + CoA  (cytosol)
   Genes: ACSL6 or ACSL4 or MEIKIN or ACSL3 or ACSBG2 or ACSL1 or ACSL5 or SLC27A2 or ACSBG1

26. MAR00263, EC 6.2.1.3
   ATP + CoA + oleate → AMP + oleoyl-CoA + PPi  (cytosol)
   Genes: ACSL6 or ACSL4 or MEIKIN or ACSL3 or ACSBG2 or ACSL1 or ACSL5 or SLC27A2 or ACSBG1
   Evidence: PMID 8584017
   MetaNetX MNXR99168

27. MAR00267, EC 6.2.1.3
   (9E)-octadecenoyl-CoA + AMP + PPi ⇌ ATP + CoA + elaidate  (cytosol)
   Genes: ACSL6 or ACSL4 or MEIKIN or ACSL3 or ACSBG2 or ACSL1 or ACSL5 or SLC27A2 or ACSBG1

28. MAR00275, EC 6.2.1.3
   (6Z,9Z)-octadecadienoic acid + ATP + CoA ⇌ (6Z,9Z)-octadecadienoyl-CoA + AMP + PPi  (cytosol)
   Genes: ACSL6 or ACSL4 or MEIKIN or ACSL3 or ACSBG2 or ACSL1 or ACSL5 or SLC27A2 or ACSBG1

29. MAR00279, EC 6.2.1.3
   AMP + nonadecanoyl-CoA + PPi ⇌ ATP + CoA + nonadecylic acid  (cytosol)
   Genes: ACSL6 or ACSL4 or MEIKIN or ACSL3 or ACSBG2 or ACSL1 or ACSL5 or SLC27A2 or ACSBG1

30. MAR00283, EC 6.2.1.3
   AMP + eicosanoyl-CoA + PPi ⇌ ATP + CoA + eicosanoate  (cytosol)
   Genes: ACSL6 or ACSL4 or MEIKIN or ACSL3 or ACSBG2 or ACSL1 or ACSL5 or SLC27A2 or ACSBG1
   Rhea 46211, 46208; MetaNetX MNXR99181

31. MAR00289, EC 6.2.1.3
   (13Z)-eicosenoic acid + ATP + CoA ⇌ (13Z)-eicosenoyl-CoA + AMP + PPi  (cytosol)
   Genes: ACSL6 or ACSL4 or MEIKIN or ACSL3 or ACSBG2 or ACSL1 or ACSL5 or SLC27A2 or ACSBG1

32. MAR00293, EC 6.2.1.3
   (11Z)-eicosenoyl-CoA + AMP + PPi ⇌ ATP + cis-gondoic acid + CoA  (cytosol)
   Genes: ACSL6 or ACSL4 or MEIKIN or ACSL3 or ACSBG2 or ACSL1 or ACSL5 or SLC27A2 or ACSBG1

33. MAR00297, EC 6.2.1.3
   9-eicosenoic acid + ATP + CoA ⇌ 9-eicosenoyl-CoA + AMP + PPi  (cytosol)
   Genes: ACSL6 or ACSL4 or MEIKIN or ACSL3 or ACSBG2 or ACSL1 or ACSL5 or SLC27A2 or ACSBG1

34. MAR00301, EC 6.2.1.3
   (8Z,11Z)-eicosadienoyl-CoA + AMP + PPi ⇌ 8,11-eicosadienoic acid + ATP + CoA  (cytosol)
   Genes: ACSL6 or ACSL4 or MEIKIN or ACSL3 or ACSBG2 or ACSL1 or ACSL5 or SLC27A2 or ACSBG1

35. MAR00305, EC 6.2.1.3
   (5Z,8Z,11Z)-eicosatrienoyl-CoA + AMP + PPi ⇌ ATP + CoA + mead acid  (cytosol)
   Genes: ACSL6 or ACSL4 or MEIKIN or ACSL3 or ACSBG2 or ACSL1 or ACSL5 or SLC27A2 or ACSBG1

36. MAR00309, EC 6.2.1.3
   AMP + heneicosanoyl-CoA + PPi ⇌ ATP + CoA + henicosanoic acid  (cytosol)
   Genes: ACSL6 or ACSL4 or MEIKIN or ACSL3 or ACSBG2 or ACSL1 or ACSL5 or SLC27A2 or ACSBG1

37. MAR00313, EC 6.2.1.3
   AMP + docosanoyl-CoA + PPi ⇌ ATP + behenic acid + CoA  (cytosol)
   Genes: ACSL6 or ACSL4 or MEIKIN or ACSL3 or ACSBG2 or ACSL1 or ACSL5 or SLC27A2 or ACSBG1

38. MAR00319, EC 6.2.1.3
   (13Z)-docosenoyl-CoA + AMP + PPi ⇌ ATP + cis-erucic acid + CoA  (cytosol)
   Genes: ACSL6 or ACSL4 or MEIKIN or ACSL3 or ACSBG2 or ACSL1 or ACSL5 or SLC27A2 or ACSBG1

39. MAR00323, EC 6.2.1.3
   (11Z)-docosenoyl-CoA + AMP + PPi ⇌ ATP + cis-cetoleic acid + CoA  (cytosol)
   Genes: ACSL6 or ACSL4 or MEIKIN or ACSL3 or ACSBG2 or ACSL1 or ACSL5 or SLC27A2 or ACSBG1

40. MAR00327, EC 6.2.1.3
   AMP + PPi + tricosanoyl-CoA ⇌ ATP + CoA + tricosanoic acid  (cytosol)
   Genes: ACSL6 or ACSL4 or MEIKIN or ACSL3 or ACSBG2 or ACSL1 or ACSL5 or SLC27A2 or ACSBG1

41. MAR00331, EC 6.2.1.3
   AMP + PPi + tetracosanoyl-CoA ⇌ ATP + CoA + lignocerate  (cytosol)
   Genes: ACSL6 or ACSL4 or MEIKIN or ACSL3 or ACSBG2 or ACSL1 or ACSL5 or SLC27A2 or ACSBG1

42. MAR00337, EC 6.2.1.3
   (15Z)-tetracosenoyl-CoA + AMP + PPi ⇌ ATP + CoA + nervonic acid  (cytosol)
   Genes: ACSL6 or ACSL4 or MEIKIN or ACSL3 or ACSBG2 or ACSL1 or ACSL5 or SLC27A2 or ACSBG1

43. MAR00341, EC 6.2.1.3
   AMP + hexacosanoyl-CoA + PPi ⇌ ATP + cerotic acid + CoA  (cytosol)
   Genes: ACSL6 or ACSL4 or MEIKIN or ACSL3 or ACSBG2 or ACSL1 or ACSL5 or SLC27A2 or ACSBG1

44. MAR00345, EC 6.2.1.3
   AMP + hexacosenoyl-CoA + PPi ⇌ ATP + CoA + ximenic acid  (cytosol)
   Genes: ACSL6 or ACSL4 or MEIKIN or ACSL3 or ACSBG2 or ACSL1 or ACSL5 or SLC27A2 or ACSBG1

45. MAR00349, EC 6.2.1.3
   AMP + linolenoyl-CoA + PPi ⇌ ATP + CoA + linolenate  (cytosol)
   Genes: ACSL6 or ACSL4 or MEIKIN or ACSL3 or ACSBG2 or ACSL1 or ACSL5 or SLC27A2 or ACSBG1

46. MAR00353, EC 6.2.1.3
   (6Z,9Z,12Z,15Z)-octadecatetraenoyl-CoA + AMP + PPi ⇌ ATP + CoA + stearidonic acid  (cytosol)
   Genes: ACSL6 or ACSL4 or MEIKIN or ACSL3 or ACSBG2 or ACSL1 or ACSL5 or SLC27A2 or ACSBG1

47. MAR00357, EC 6.2.1.3
   (8Z,11Z,14Z,17Z)-eicosatetraenoyl-CoA + AMP + PPi ⇌ ATP + CoA + omega-3-arachidonic acid  (cytosol)
   Genes: ACSL6 or ACSL4 or MEIKIN or ACSL3 or ACSBG2 or ACSL1 or ACSL5 or SLC27A2 or ACSBG1

48. MAR00361, EC 6.2.1.3
   (5Z,8Z,11Z,14Z,17Z)-eicosapentaenoyl-CoA + AMP + PPi ⇌ ATP + CoA + EPA  (cytosol)
   Genes: ACSL6 or ACSL4 or MEIKIN or ACSL3 or ACSBG2 or ACSL1 or ACSL5 or SLC27A2 or ACSBG1
   Evidence: PMID 10479480, 9784915, 10479480, 9784915

49. MAR00365, EC 6.2.1.3
   (7Z,10Z,13Z,16Z,19Z)-docosapentaenoyl-CoA + AMP + PPi ⇌ ATP + CoA + DPA  (cytosol)
   Genes: ACSL6 or ACSL4 or MEIKIN or ACSL3 or ACSBG2 or ACSL1 or ACSL5 or SLC27A2 or ACSBG1

50. MAR00369, EC 6.2.1.3
   (9Z,12Z,15Z,18Z,21Z)-TPA + ATP + CoA ⇌ (9Z,12Z,15Z,18Z,21Z)-tetracosapentaenoyl-CoA + AMP + PPi  (cytosol)
   Genes: ACSL6 or ACSL4 or MEIKIN or ACSL3 or ACSBG2 or ACSL1 or ACSL5 or SLC27A2 or ACSBG1

51. MAR00373, EC 6.2.1.3
   (6Z,9Z,12Z,15Z,18Z,21Z)-THA + ATP + CoA ⇌ (6Z,9Z,12Z,15Z,18Z,21Z)-tetracosahexaenoyl-CoA + AMP + PPi  (cytosol)
   Genes: ACSL6 or ACSL4 or MEIKIN or ACSL3 or ACSBG2 or ACSL1 or ACSL5 or SLC27A2 or ACSBG1
   Evidence: PMID 9784915, 9784915

52. MAR00377, EC 6.2.1.3
   (4Z,7Z,10Z,13Z,16Z,19Z)-docosahexaenoyl-CoA + AMP + PPi ⇌ ATP + CoA + DHA  (cytosol)
   Genes: ACSL6 or ACSL4 or MEIKIN or ACSL3 or ACSBG2 or ACSL1 or ACSL5 or SLC27A2 or ACSBG1

53. MAR00381, EC 6.2.1.3
   (11Z,14Z,17Z)-eicosatrienoic acid + ATP + CoA ⇌ (11Z,14Z,17Z)-eicosatrienoyl-CoA + AMP + PPi  (cytosol)
   Genes: ACSL6 or ACSL4 or MEIKIN or ACSL3 or ACSBG2 or ACSL1 or ACSL5 or SLC27A2 or ACSBG1

54. MAR00385, EC 6.2.1.3
   13,16,19-docosatrienoic acid + ATP + CoA ⇌ 13,16,19-docosatrienoyl-CoA + AMP + PPi  (cytosol)
   Genes: ACSL6 or ACSL4 or MEIKIN or ACSL3 or ACSBG2 or ACSL1 or ACSL5 or SLC27A2 or ACSBG1

55. MAR00389, EC 6.2.1.3
   10,13,16,19-docosatetraenoic acid + ATP + CoA ⇌ 10,13,16,19-docosatetraenoyl-CoA + AMP + PPi  (cytosol)
   Genes: ACSL6 or ACSL4 or MEIKIN or ACSL3 or ACSBG2 or ACSL1 or ACSL5 or SLC27A2 or ACSBG1

56. MAR00393, EC 6.2.1.3
   12,15,18,21-tetracosatetraenoic acid + ATP + CoA ⇌ 12,15,18,21-tetracosatetraenoyl-CoA + AMP + PPi  (cytosol)
   Genes: ACSL6 or ACSL4 or MEIKIN or ACSL3 or ACSBG2 or ACSL1 or ACSL5 or SLC27A2 or ACSBG1

57. MAR00397, EC 6.2.1.3
   AMP + linoleoyl-CoA + PPi ⇌ ATP + CoA + linoleate  (cytosol)
   Genes: ACSL6 or ACSL4 or MEIKIN or ACSL3 or ACSBG2 or ACSL1 or ACSL5 or SLC27A2 or ACSBG1
   Evidence: PMID 8584017
   MetaNetX MNXR99175

58. MAR00401, EC 6.2.1.3
   AMP + gamma-linolenoyl-CoA + PPi ⇌ ATP + CoA + gamma-linolenate  (cytosol)
   Genes: ACSL6 or ACSL4 or MEIKIN or ACSL3 or ACSBG2 or ACSL1 or ACSL5 or SLC27A2 or ACSBG1
   Evidence: PMID 8584017

59. MAR00405, EC 6.2.1.3
   AMP + dihomo-gamma-linolenoyl-CoA + PPi ⇌ ATP + CoA + dihomo-gamma-linolenate  (cytosol)
   Genes: ACSL6 or ACSL4 or MEIKIN or ACSL3 or ACSBG2 or ACSL1 or ACSL5 or SLC27A2 or ACSBG1

60. Arachidonate:CoA ligase (AMP-forming), EC 6.2.1.3
   AMP + arachidonyl-CoA + PPi ⇌ arachidonate + ATP + CoA  (cytosol)
   Genes: ACSL6 or ACSL4 or MEIKIN or ACSL3 or ACSBG2 or ACSL1 or ACSL5 or SLC27A2 or ACSBG1
   Evidence: PMID 8584017, 12525535, 11889465
   KEGG R01598; MetaNetX MNXR99183

61. MAR00413, EC 6.2.1.3
   (7Z,10Z,13Z,16Z)-docosatetraenoyl-CoA + AMP + PPi ⇌ adrenic acid + ATP + CoA  (cytosol)
   Genes: ACSL6 or ACSL4 or MEIKIN or ACSL3 or ACSBG2 or ACSL1 or ACSL5 or SLC27A2 or ACSBG1

62. MAR00417, EC 6.2.1.3
   (9Z,12Z,15Z,18Z)-TTA + ATP + CoA ⇌ (9Z,12Z,15Z,18Z)-tetracosatetraenoyl-CoA + AMP + PPi  (cytosol)
   Genes: ACSL6 or ACSL4 or MEIKIN or ACSL3 or ACSBG2 or ACSL1 or ACSL5 or SLC27A2 or ACSBG1

63. MAR00421, EC 6.2.1.3
   (6Z,9Z,12Z,15Z,18Z)-TPA + ATP + CoA ⇌ (6Z,9Z,12Z,15Z,18Z)-tetracosapentaenoyl-CoA + AMP + PPi  (cytosol)
   Genes: ACSL6 or ACSL4 or MEIKIN or ACSL3 or ACSBG2 or ACSL1 or ACSL5 or SLC27A2 or ACSBG1
   Evidence: PMID 10479480, 9784915, 10479480, 9784915

64. MAR00425, EC 6.2.1.3
   (4Z,7Z,10Z,13Z,16Z)-DPA + ATP + CoA ⇌ (4Z,7Z,10Z,13Z,16Z)-docosapentaenoyl-CoA + AMP + PPi  (cytosol)
   Genes: ACSL6 or ACSL4 or MEIKIN or ACSL3 or ACSBG2 or ACSL1 or ACSL5 or SLC27A2 or ACSBG1

65. MAR00429, EC 6.2.1.3
   (11Z,14Z)-eicosadienoic acid + ATP + CoA ⇌ (11Z,14Z)-eicosadienoyl-CoA + AMP + PPi  (cytosol)
   Genes: ACSL6 or ACSL4 or MEIKIN or ACSL3 or ACSBG2 or ACSL1 or ACSL5 or SLC27A2 or ACSBG1

66. MAR00433, EC 6.2.1.3
   (13Z,16Z)-docosadienoic acid + ATP + CoA ⇌ (13Z,16Z)-docosadienoyl-CoA + AMP + PPi  (cytosol)
   Genes: ACSL6 or ACSL4 or MEIKIN or ACSL3 or ACSBG2 or ACSL1 or ACSL5 or SLC27A2 or ACSBG1

67. MAR00437, EC 6.2.1.3
   10,13,16-docosatrienoyl-CoA + AMP + PPi ⇌ 10,13,16-docosatriynoic acid + ATP + CoA  (cytosol)
   Genes: ACSL6 or ACSL4 or MEIKIN or ACSL3 or ACSBG2 or ACSL1 or ACSL5 or SLC27A2 or ACSBG1

Genes: ACSM1, ACSM4, ACSM5, ACSM2B, ACSM3, ACSL6, ACSL4, MEIKIN, ACSL3, ACSBG2, ACSL1, ACSL5, SLC27A2, ACSBG1, ACOT4, ACOT2

Subsystem: Fatty acid activation (cytosolic)